One subsystem of Lactobacillus coryniformis subsp coryniformis KCTC 3167 (ModelSEED/AGORA2_models), a genome-scale metabolic model of Loigolactobacillus coryniformis: 13 reactions and 17 genes.
The model file names no subsystems; reactions are grouped by the subsystem or pathway that their identifiers have in BiGG, VMH, KEGG or MetaCyc, so a group may be only a fragment of its pathway.

1. cytochrome oxidase bd (ubiquinol-8: 2 protons), EC 1.10.3.14
   2 H+ [cytoplasm] + 0.5 O2 [cytoplasm] + Ubiquinol-8 [cytoplasm] -> H2O [cytoplasm] + 2 H+ [extracellular] + Ubiquinone-8 [cytoplasm]
   Genes: (LACCS_RS0107850 and LACCS_RS0107855) or (LACCS_RS0107845 and unknown gene and LACCS_RS0107840 and unknown genes

2. Glucose dehydrogenase (ubiquinone-8 as acceptor)
   D-glucose [extracellular] + H2O [extracellular] + Ubiquinone-8 [cytoplasm] -> D-gluconate [extracellular] + H+ [extracellular] + Ubiquinol-8 [cytoplasm]

3. hydrogenase (ubiquinone-8: 2 protons), EC 1.12.99.6
   Hydrogen [cytoplasm] + 2 H+ [cytoplasm] + Ubiquinone-8 [cytoplasm] -> 2 H+ [extracellular] + Ubiquinol-8 [cytoplasm]
   Genes: unknown genes and LACCS_RS0107855 and unknown genes

4. D-lactate dehydrogenase, EC 1.1.2.4
   D-lactate + Ubiquinone-8 -> Pyruvate + Ubiquinol-8  (cytoplasm)
   Genes: LACCS_RS0105475 or LACCS_RS0106930 or LACCS_RS0104405

5. L-Lactate dehydrogenase (ubiquinone), EC 1.1.2.3
   L-lactate + Ubiquinone-8 -> Pyruvate + Ubiquinol-8  (cytoplasm)
   Genes: LACCS_RS0101555 or LACCS_RS0100230

6. NADH dehydrogenase (ubiquinone-8 ), EC 1.6.5.3
   H+ + NADH + Ubiquinone-8 -> NAD+ + Ubiquinol-8  (cytoplasm)
   Genes: LACCS_RS0112470 or LACCS_RS0111075

7. NADH dehydrogenase (demethylmenaquinone-8 & 0 protons), EC 1.6.5.3
   2-Demethylmenaquinone 8 + H+ + NADH -> 2-Demethylmenaquinol 8 + NAD+  (cytoplasm)
   Genes: LACCS_RS0112470 or LACCS_RS0111075

8. Nitrate reductase (Ubiquinol-8), EC 1.7.99.4
   2 H+ [cytoplasm] + Nitrate [cytoplasm] + Ubiquinol-8 [cytoplasm] -> H2O [cytoplasm] + 2 H+ [extracellular] + Nitrite [cytoplasm] + Ubiquinone-8 [cytoplasm]
   Genes: LACCS_RS0110100 and LACCS_RS0110090 and LACCS_RS0110105 and LACCS_RS0110095

9. fumarate reductase, EC 1.3.99.1
   Fumarate + Ubiquinol-8 -> Ubiquinone-8 + Succinate  (cytoplasm)

10. succinate dehydrogenase (irreversible), EC 1.3.5.2
   Ubiquinone-8 + Succinate -> Fumarate + Ubiquinol-8  (cytoplasm)
   Genes: unknown gene and (LACCS_RS0104565 or LACCS_RS0110150) and unknown genes

11. L-Lactate dehydrogenase (menaquinone), EC 1.1.2.3
   L-lactate + Menaquinone 8 -> Menaquinol 8 + Pyruvate  (cytoplasm)
   Genes: LACCS_RS0101555 or LACCS_RS0100230

12. Nitrate reductase (Menaquinol-8), EC 1.7.99.4
   2 H+ [cytoplasm] + Menaquinol 8 [cytoplasm] + Nitrate [cytoplasm] -> H2O [cytoplasm] + 2 H+ [extracellular] + Menaquinone 8 [cytoplasm] + Nitrite [cytoplasm]
   Genes: LACCS_RS0110090 and LACCS_RS0110100 and LACCS_RS0110095 and LACCS_RS0110105

13. NADH dehydrogenase (menaquinone-8 & 0 protons), EC 1.6.5.3
   H+ + Menaquinone 8 + NADH -> Menaquinol 8 + NAD+  (cytoplasm)
   Genes: LACCS_RS0112470 or LACCS_RS0111075

Genes: LACCS_RS0107850, LACCS_RS0107855, LACCS_RS0107845, LACCS_RS0107840, LACCS_RS0105475, LACCS_RS0106930, LACCS_RS0104405, LACCS_RS0101555, LACCS_RS0100230, LACCS_RS0112470, LACCS_RS0111075, LACCS_RS0110100, LACCS_RS0110090, LACCS_RS0110105, LACCS_RS0110095, LACCS_RS0104565, LACCS_RS0110150

Subsystem: Oxidative Phosphorylation